De Novo Triacylglycerol Biosynthesis TG(22:2(13Z,16Z)/20:3(8Z,11Z,14Z)/22:5(4Z,7Z,10Z,13Z,16Z)) (SMP0145518)

Organism: Mus musculus
Category: Metabolite Pathway / Metabolic

Summary:
A triglyceride (TG, triacylglycerol, TAG, or triacylglyceride) is an ester derived from glycerol and three fatty acids. Triglycerides are the main constituents of body fat in humans and other animals, as well as vegetable fat. They are also present in the blood to enable the bidirectional transference of adipose fat and blood glucose from the liver, and are a major component of human skin oils. (Wikipedia) De novo biosynthesis of triglycerides is also known as the phosphatidic acid pathway, and it is mainly associated with the liver and adipose tissue. All membrane-localized enzymes are coloured dark green in the image. First, dihydroxyacetone phosphate (or glycerone phosphate) from glycolysis is used by the cytosolic enzyme glycerol-3-phosphate dehydrogenase [NAD(+)] to synthesize sn-glycerol 3-phosphate. Second, the mitochondrial outer membrane enzyme glycerol-3-phosphate acyltransferase esterifies an acyl-group to the sn-1 position of sn-glycerol 3-phosphate to form 1-acyl-sn-glycerol 3-phosphate (lysophosphatidic acid or LPA). The next three steps are localized to the endoplasmic reticulum membrane. The enzyme 1-acyl-sn-glycerol-3-phosphate acyltransferase converts LPA into phosphatidic acid (1,2-diacyl-sn-glycerol 3-phosphate) by esterifying an acyl-group to the sn-2 position of the glycerol backbone. Next, magnesium-dependent phosphatidate phosphatase catalyzes the conversion of phosphatidic acid into diacylglycerol. Last, the enzyme diacylglycerol O-acyltransferase synthesizes triacylglycerol from diacylglycerol and a fatty acyl-CoA.

Reactions among these elements:
1. Dihydroxyacetone phosphate + NADH => Glycerol 3-phosphate + NAD; catalysed by Glycerol-3-phosphate dehydrogenase [NAD(+)], cytoplasmic (Gpd1)
2. Docosadienoyl-CoA + Glycerol 3-phosphate => Coenzyme A + LysoPA(22:2(13Z,16Z)/0:0); catalysed by Glycerol-3-phosphate acyltransferase (Gpam)
3. LysoPA(22:2(13Z,16Z)/0:0) + Dihomo-γ-Linolenoyl-CoA => Coenzyme A + PA(22:2(13Z,16Z)/20:3(8Z,11Z,14Z)); catalysed by 1-Acyl-sn-glycerol-3-phosphate acyltransferase
4. PA(22:2(13Z,16Z)/20:3(8Z,11Z,14Z)) + Water => DG(22:2(13Z,16Z)/20:3(8Z,11Z,14Z)/0:0) + Phosphate; catalysed by Phosphatidate phosphatase
5. DG(22:2(13Z,16Z)/20:3(8Z,11Z,14Z)/0:0) + Osbondoyl-CoA => TG(22:2(13Z,16Z)/20:3(8Z,11Z,14Z)/22:5(4Z,7Z,10Z,13Z,16Z)) + Coenzyme A; catalysed by Diacylglycerol O-acyltransferase

Proteins:
Glycerol-3-phosphate dehydrogenase [NAD(+)], cytoplasmic (Gpd1, P13707)

Metabolites:
Coenzyme A; DG(22:2(13Z,16Z)/20:3(8Z,11Z,14Z)/0:0); Dihomo-γ-Linolenoyl-CoA; Dihydroxyacetone phosphate; Docosadienoyl-CoA; Glycerol 3-phosphate; Hydrogen Ion; LysoPA(22:2(13Z,16Z)/0:0); NAD; NADH; Osbondoyl-CoA; PA(22:2(13Z,16Z)/20:3(8Z,11Z,14Z)); Phosphate; TG(22:2(13Z,16Z)/20:3(8Z,11Z,14Z)/22:5(4Z,7Z,10Z,13Z,16Z)); Water

References:
PMID 3027100, PMID 3755721, PMID 3015943, PMID 1721057, PMID 16682971, PMID 16141072, PMID 9299423, PMID 14656967, PMID 15367102, PMID 11792863, PMID 11138012, PMID 9789033